fatty acid alpha-oxidation I (plants) in an organism or community that the file does not name
Subsystem of Oscillatoria-nigro-viridis (paromita98/RECONSTRUCTION-OF-GENOME-SCALE-METABOLIC-MODEL), a genome-scale metabolic model of an organism or community that the file does not name. It holds 23 reactions and 4 genes.

reaction | equation | compartment | EC | gene rule | PMID
rxn00196_c0: 2,5-dioxopentanoate:NADP+ 5-oxidoreductase | H2O + NADP + 2,5-Dioxopentanoate <-> 2 H+ + 2-Oxoglutarate + NADPH | cytosol | 1.2.1.3, 1.1.1.70 | NC_019729_1_3263747_3262245 or NC_019729_1_6496397_6495135 or NC_019729_1_976207_977715 | -
rxn00506_c0: Acetaldehyde:NAD+ oxidoreductase | H2O + NAD + Acetaldehyde -> 2 H+ + NADH + Acetate | cytosol | 1.2.1.3, 1.1.1.70 | NC_019729_1_3263747_3262245 or NC_019729_1_6496397_6495135 or NC_019729_1_976207_977715 | -
rxn00653_c0: 3-aminopropanal:NAD+ oxidoreductase | 2 H+ + NADH + beta-Alanine <-> H2O + NAD + 3-Aminopropanal | cytosol | 1.2.1.3, 1.1.1.70 | NC_019729_1_3263747_3262245 or NC_019729_1_6496397_6495135 or NC_019729_1_976207_977715 | -
rxn01286_c0: D-Glyceraldehyde:NAD+ oxidoreductase | H2O + NAD + D-Glyceraldehyde -> 2 H+ + NADH + Glycerate | cytosol | 1.2.1.3, 1.1.1.70 | NC_019729_1_3263747_3262245 or NC_019729_1_6496397_6495135 or NC_019729_1_976207_977715 | -
rxn01459_c0: 4-Aminobutyraldehyde:NAD+ oxidoreductase | H2O + NADP + 4-Aminobutanal -> 2 H+ + NADPH + GABA | cytosol | 1.2.1.3, 1.1.1.70 | NC_019729_1_3263747_3262245 or NC_019729_1_6496397_6495135 or NC_019729_1_976207_977715 | -
rxn01851_c0: 4-aminobutanal:NAD+ 1-oxidoreductase | H2O + NAD + 4-Aminobutanal -> 2 H+ + NADH + GABA | cytosol | 1.2.1.3, 1.1.1.70 | NC_019729_1_3263747_3262245 or NC_019729_1_6496397_6495135 or NC_019729_1_976207_977715 | -
rxn01937_c0: Indole-3-acetaldehyde:NAD+ oxidoreductase | H2O + NAD + Indoleacetaldehyde <-> 2 H+ + NADH + Indoleacetate | cytosol | 1.2.1.3, 1.1.1.70 | NC_019729_1_3263747_3262245 or NC_019729_1_6496397_6495135 or NC_019729_1_976207_977715 | -
rxn02106_c0: 2-Propyn-1-al:NAD+ oxidoreductase | H2O + NAD + 2-Propyn-1-al <-> 2 H+ + NADH + Propynoate | cytosol | 1.2.1.3, 1.1.1.70 | NC_019729_1_3263747_3262245 or NC_019729_1_6496397_6495135 or NC_019729_1_976207_977715 | -
rxn02122_c0: D-Glucuronolactone:NAD+ oxidoreductase | 2 H2O + NAD + Glucurone -> 3 H+ + NADH + D-Glucarate | cytosol | 1.2.1.3, 1.1.1.70 | NC_019729_1_3263747_3262245 or NC_019729_1_6496397_6495135 or NC_019729_1_976207_977715 | -
rxn02350_c0: 4-Trimethylammoniobutanal:NAD+ 1-oxidoreductase | H2O + NAD + 4-Trimethylammoniobutanal <-> 2 H+ + NADH + gamma-butyrobetaine | cytosol | 1.2.1.47 | NC_019729_1_3263747_3262245 or NC_019729_1_6496397_6495135 or NC_019729_1_976207_977715 | -
rxn02364_c0: 3,4-Dihydroxyphenylacetaldehyde:NAD+ oxidoreductase | H2O + NAD + Protocatechuatealdehyde <-> 2 H+ + NADH + Homoprotocatechuate | cytosol | 1.2.1.3, 1.1.1.70 | NC_019729_1_3263756_3262269 or NC_019729_1_6496397_6495135 or NC_019729_1_976207_977715 | -
rxn02729_c0: (S)-Methylmalonate semialdehyde:NAD+ oxidoreductase | H2O + NAD + 3-Oxo-2-methylpropanoate <-> 2 H+ + NADH + Methylmalonate | cytosol | 1.2.1.3, 1.1.1.70 | NC_019729_1_3263747_3262245 or NC_019729_1_6496397_6495135 or NC_019729_1_976207_977715 | -
rxn02853_c0: Imidazole acetaldehyde:NAD+ oxidoreductase | H2O + NAD + Imidazole acetaldehyde <-> 2 H+ + NADH + 4-Imidazoleacetate | cytosol | 1.2.1.3, 1.1.1.70 | NC_019729_1_3263747_3262245 or NC_019729_1_6496397_6495135 or NC_019729_1_976207_977715 | -
rxn03106_c0: 3alpha,7alpha-Dihydroxy-5beta-cholestan-26-al:NAD+ oxidoreductase | H2O + NAD + 3alpha,7alpha-Dihydroxy-5beta-cholestan-26-al <-> 2 H+ + NADH + 3alpha,7alpha-Dihydroxy-5beta-cholestanate | cytosol | 1.2.1.3, 1.1.1.70 | NC_019729_1_3263747_3262245 or NC_019729_1_6496397_6495135 or NC_019729_1_976207_977715 | -
rxn03335_c0: 3,4-Dihydroxymandelaldehyde:NAD+ oxidoreductase | H2O + NAD + 3,4-Dihydroxymandelaldehyde <-> 2 H+ + NADH + Dihydroxymandelic acid | cytosol | 1.2.1.3, 1.1.1.70 | NC_019729_1_3263747_3262245 or NC_019729_1_6496397_6495135 or NC_019729_1_976207_977715 | -
rxn03343_c0: 3-Methoxy-4-hydroxyphenylglycolaldehyde:NAD+ oxidoreductase | H2O + NAD + 3-Methoxy-4-hydroxyphenylglycolaldehyde <-> 2 H+ + NADH + Vanillylmandelic acid | cytosol | 1.2.1.3, 1.1.1.70 | NC_019729_1_3263747_3262245 or NC_019729_1_6496397_6495135 or NC_019729_1_976207_977715 | -
rxn03354_c0: 5-Hydroxyindoleacetaldehyde:NAD+ oxidoreductase | H2O + NAD + 5-Hydroxyindoleacetaldehyde <-> 2 H+ + NADH + 5-Hydroxyindoleacetate | cytosol | 1.2.1.3, 1.1.1.70 | NC_019729_1_3263747_3262245 or NC_019729_1_6496397_6495135 or NC_019729_1_976207_977715 | -
rxn03423_c0: N4-Acetylaminobutanal:NAD+ oxidoreductase | H2O + NAD + N4-Acetylaminobutanal <-> 2 H+ + NADH + 4-Acetamidobutanoate | cytosol | 1.2.1.3, 1.1.1.70 | NC_019729_1_3263747_3262245 or NC_019729_1_6496397_6495135 or NC_019729_1_976207_977715 | -
rxn03598_c0: Chloroacetaldehyde:NAD+ oxidoreductase | H2O + NAD + 2-Chloroethanal <-> 2 H+ + NADH + Chloroacetic acid | cytosol | 1.2.1.3, 1.1.1.70 | NC_019729_1_3263747_3262245 or NC_019729_1_6496397_6495135 or NC_019729_1_976207_977715 | -
rxn04234_c0: Aldehyde:NAD+ oxidoreductase | H2O + NAD + Perillaldehyde <-> 2 H+ + NADH + Perillic acid | cytosol | 1.2.1.3, 1.1.1.70 | NC_019729_1_3263747_3262245 or NC_019729_1_6496397_6495135 or NC_019729_1_976207_977715 | -
rxn09975_c0: 1-octanal dehydrogenase (NAD+) | H2O + NAD + octanal <-> 2 H+ + NADH + octanoate | cytosol | 1.2.1.3, 1.1.1.70 | NC_019729_1_3263747_3262245 or NC_019729_1_6496397_6495135 or NC_019729_1_976207_977715 | -
rxn19124_c0: fatty aldehyde dehydrogenase | H2O + NAD + 1-Octanal <-> 2 H+ + NADH + octanoate | cytosol | 1.2.1.3, 1.1.1.70 | NC_019729_1_3263747_3262245 or NC_019729_1_6496397_6495135 or NC_019729_1_976207_977715 | -
rxn33160_c0: 3-Butyn-1-al:NAD+ oxidoreductase | H2O + NAD + 3-Butyn-1-al <-> 2 H+ + NADH + 3-Butynoate | cytosol | 1.2.1.3, 1.1.1.70 | NC_019729_1_3263747_3262245 or NC_019729_1_6496397_6495135 or NC_019729_1_976207_977715 | -

Genes: NC_019729_1_3263747_3262245, NC_019729_1_6496397_6495135, NC_019729_1_976207_977715, NC_019729_1_3263756_3262269